MGYG000313261.gff (ParkinsonLab/ChickenGIT_modeling), a genome-scale metabolic model of an organism or community that the file does not name: subsystems with one or two reactions (part 2 of 2)

L-threonine degradation II
- NAD + L-Threonine -> H+ + NADH + L-2-Amino-acetoacetate in the cytosol. L-Threonine:NAD+ oxidoreductase (EC 1.1.1.103), encoded by MGYG000313261_28_13721_12576.

photorespiration II
- 2-Phospho-D-glycerate <-> 3-Phosphoglycerate in the cytosol. 2-Phospho-D-glycerate 2,3-phosphomutase (EC 5.4.2.12), encoded by MGYG000313261_11_27058_28554.

GDP-mannose biosynthesis
- D-mannose-6-phosphate <-> D-Mannose1-phosphate in the cytosol. D-Mannose 6-phosphate 1,6-phosphomutase (EC 5.4.2.8, 2.7.5.7), encoded by MGYG000313261_21_17021_18349.

beta-(1,4)-mannan degradation
- D-mannose-6-phosphate <-> D-Mannose1-phosphate in the cytosol. D-Mannose 6-phosphate 1,6-phosphomutase (EC 5.4.2.8, 2.7.5.7), encoded by MGYG000313261_21_17021_18349.

beta-1,4-D-mannosyl-N-acetyl-D-glucosamine degradation
- D-mannose-6-phosphate <-> D-Mannose1-phosphate in the cytosol. D-Mannose 6-phosphate 1,6-phosphomutase (EC 5.4.2.8, 2.7.5.7), encoded by MGYG000313261_21_17021_18349.

pyridoxal 5'-phosphate biosynthesis I
- H2O + NAD + D-Erythrose4-phosphate <-> 2 H+ + NADH + 4-Phosphoerythronate in the cytosol. D-erythrose 4-phosphate:NAD+ oxidoreductase (EC 1.2.1.72), encoded by MGYG000313261_11_19674_20672.

CMP-legionaminate biosynthesis I
- D-Glucosamine1-phosphate <-> D-Glucosamine phosphate in the cytosol. D-Glucosamine 1-phosphate 1,6-phosphomutase (EC 5.4.2.10), encoded by MGYG000313261_21_17015_18337.

UDP-N-acetyl-D-glucosamine biosynthesis I
- D-Glucosamine1-phosphate <-> D-Glucosamine phosphate in the cytosol. D-Glucosamine 1-phosphate 1,6-phosphomutase (EC 5.4.2.10), encoded by MGYG000313261_21_17015_18337.

purine deoxyribonucleosides salvage
- H+ + ATP + dGMP <-> ADP + dGDP in the cytosol. ATP:(d)GMP phosphotransferase (EC 2.7.4.8), encoded by MGYG000313261_4_56786_57418.

pyruvate fermentation to (S)-acetoin
- NAD + ACTN <-> H+ + NADH + DTYL in the cytosol. Acetoin:NAD+ oxidoreductase (EC 1.1.1.304), encoded by MGYG000313261_66_379_1161.

glycerol degradation III
- H+ + NADH + Propanal <-> NAD + Optal in the cytosol. Propane-1,3-diol:NAD+ 1-oxidoreductase (EC 1.1.1.1), encoded by MGYG000313261_28_13721_12576.
- NAD + 1,3-Propanediol <-> H+ + NADH + 3-Hydroxypropanal in the cytosol. propane-1,3-diol:NAD+ 1-oxidoreductase (EC 1.1.1.202), encoded by MGYG000313261_28_13733_12576.

L-lysine degradation IV
- H2O + NAD + 5-Oxopentanoate <-> 2 H+ + NADH + Glutarate in the cytosol. glutarate-semialdehyde:NAD+ oxidoreductase (EC 1.2.1.20), encoded by MGYG000313261_28_11378_9951.

L-phenylalanine degradation II (anaerobic)
- H2O + NAD + alpha-Tolualdehyde <-> H+ + NADH + PACT in the cytosol. Phenylacetaldehyde:NAD+ oxidoreductase (EC 1.2.1.5), encoded by MGYG000313261_28_11378_9951.

phenylethylamine degradation II
- H2O + NAD + alpha-Tolualdehyde <-> H+ + NADH + PACT in the cytosol. Phenylacetaldehyde:NAD+ oxidoreductase (EC 1.2.1.5), encoded by MGYG000313261_28_11378_9951.

styrene degradation
- H2O + NAD + alpha-Tolualdehyde <-> H+ + NADH + PACT in the cytosol. Phenylacetaldehyde:NAD+ oxidoreductase (EC 1.2.1.5), encoded by MGYG000313261_28_11378_9951.

phenylethanol degradation
- H2O + NAD + alpha-Tolualdehyde <-> H+ + NADH + PACT in the cytosol. Phenylacetaldehyde:NAD+ oxidoreductase (EC 1.2.1.5), encoded by MGYG000313261_28_11378_9951.

glycine betaine biosynthesis I (Gram-negative bacteria)
- H2O + NAD + Betaine aldehyde -> 2 H+ + NADH + BET in the cytosol. p-cumic alcohol:NAD+ oxidoreductase (EC 1.2.1.8), encoded by MGYG000313261_28_11378_9951.
- H2O + NADP + Betaine aldehyde <-> 2 H+ + NADPH + BET in the cytosol. p-Cumic alcohol:NADP+ oxidoreductase (EC 1.2.1.8), encoded by MGYG000313261_28_11378_9951.

choline degradation I
- H2O + NAD + Betaine aldehyde -> 2 H+ + NADH + BET in the cytosol. p-cumic alcohol:NAD+ oxidoreductase (EC 1.2.1.8), encoded by MGYG000313261_28_11378_9951.
- H2O + NADP + Betaine aldehyde <-> 2 H+ + NADPH + BET in the cytosol. p-Cumic alcohol:NADP+ oxidoreductase (EC 1.2.1.8), encoded by MGYG000313261_28_11378_9951.

glycine betaine biosynthesis II (Gram-positive bacteria)
- H2O + NAD + Betaine aldehyde -> 2 H+ + NADH + BET in the cytosol. p-cumic alcohol:NAD+ oxidoreductase (EC 1.2.1.8), encoded by MGYG000313261_28_11378_9951.
- H2O + NADP + Betaine aldehyde <-> 2 H+ + NADPH + BET in the cytosol. p-Cumic alcohol:NADP+ oxidoreductase (EC 1.2.1.8), encoded by MGYG000313261_28_11378_9951.

catechol degradation to 2-hydroxypentadienoate II
- H2O + NAD + 2-Hydroxymuconic semialdehyde <-> 2 H+ + NADH + 2-Hydroxymuconate in the cytosol. 2-Hydroxymuconate semialdehyde:NAD+ 6-oxidoreductase (EC 1.2.1.85), encoded by MGYG000313261_28_11378_9951.

protocatechuate degradation III (para-cleavage pathway)
- H2O + NAD + 2-Hydroxymuconic semialdehyde <-> 2 H+ + NADH + 2-Hydroxymuconate in the cytosol. 2-Hydroxymuconate semialdehyde:NAD+ 6-oxidoreductase (EC 1.2.1.85), encoded by MGYG000313261_28_11378_9951.

4-amino-3-hydroxybenzoate degradation
- H2O + NAD + 2-Hydroxymuconic semialdehyde <-> 2 H+ + NADH + 2-Hydroxymuconate in the cytosol. 2-Hydroxymuconate semialdehyde:NAD+ 6-oxidoreductase (EC 1.2.1.85), encoded by MGYG000313261_28_11378_9951.

2,3-dihydroxybenzoate degradation
- H2O + NAD + 2-Hydroxymuconic semialdehyde <-> 2 H+ + NADH + 2-Hydroxymuconate in the cytosol. 2-Hydroxymuconate semialdehyde:NAD+ 6-oxidoreductase (EC 1.2.1.85), encoded by MGYG000313261_28_11378_9951.

L-arginine degradation VIII (arginine oxidase pathway)
- H2O + NAD + 4-Guanidinobutanal <-> 2 H+ + NADH + 4-Guanidinobutanoate in the cytosol. 4-Guanidinobutanal:NAD+ 1-oxidoreductase (EC 1.2.1.54), encoded by MGYG000313261_28_11378_9951.

L-arginine degradation IX (arginine:pyruvate transaminase pathway)
- H2O + NAD + 4-Guanidinobutanal <-> 2 H+ + NADH + 4-Guanidinobutanoate in the cytosol. 4-Guanidinobutanal:NAD+ 1-oxidoreductase (EC 1.2.1.54), encoded by MGYG000313261_28_11378_9951.

4-nitrotoluene degradation II
- H2O + NAD + 2-Aminomuconate semialdehyde <-> 3 H+ + NADH + o-Aminomuconate in the cytosol. 2-Aminomuconate semialdehyde:NAD+ 6-oxidoreductase (EC 1.2.1.32), encoded by MGYG000313261_28_11378_9951.
- H2O + NAD + 2-Hydroxy-5-methyl-cis,cis-muconic semialdehyde <-> 2 H+ + NADH + 2-Hydroxy-5-methyl-cis,cis-muconate in the cytosol. 2-hydroxy-5-methyl-cis,cis-muconic semialdehyde:NAD+ 6-oxidoreductase (EC 1.2.1.32), encoded by MGYG000313261_28_11378_9951.

4-chloronitrobenzene degradation
- H2O + NAD + 2-Aminomuconate semialdehyde <-> 3 H+ + NADH + o-Aminomuconate in the cytosol. 2-Aminomuconate semialdehyde:NAD+ 6-oxidoreductase (EC 1.2.1.32), encoded by MGYG000313261_28_11378_9951.
- H2O + NAD + 2-Hydroxy-5-methyl-cis,cis-muconic semialdehyde <-> 2 H+ + NADH + 2-Hydroxy-5-methyl-cis,cis-muconate in the cytosol. 2-hydroxy-5-methyl-cis,cis-muconic semialdehyde:NAD+ 6-oxidoreductase (EC 1.2.1.32), encoded by MGYG000313261_28_11378_9951.

2-amino-3-carboxymuconate semialdehyde degradation to 2-hydroxypentadienoate
- H2O + NAD + 2-Aminomuconate semialdehyde <-> 3 H+ + NADH + o-Aminomuconate in the cytosol. 2-Aminomuconate semialdehyde:NAD+ 6-oxidoreductase (EC 1.2.1.32), encoded by MGYG000313261_28_11378_9951.
- H2O + NAD + 2-Hydroxy-5-methyl-cis,cis-muconic semialdehyde <-> 2 H+ + NADH + 2-Hydroxy-5-methyl-cis,cis-muconate in the cytosol. 2-hydroxy-5-methyl-cis,cis-muconic semialdehyde:NAD+ 6-oxidoreductase (EC 1.2.1.32), encoded by MGYG000313261_28_11378_9951.

2-aminophenol degradation
- H2O + NAD + 2-Aminomuconate semialdehyde <-> 3 H+ + NADH + o-Aminomuconate in the cytosol. 2-Aminomuconate semialdehyde:NAD+ 6-oxidoreductase (EC 1.2.1.32), encoded by MGYG000313261_28_11378_9951.
- H2O + NAD + 2-Hydroxy-5-methyl-cis,cis-muconic semialdehyde <-> 2 H+ + NADH + 2-Hydroxy-5-methyl-cis,cis-muconate in the cytosol. 2-hydroxy-5-methyl-cis,cis-muconic semialdehyde:NAD+ 6-oxidoreductase (EC 1.2.1.32), encoded by MGYG000313261_28_11378_9951.

L-threonine degradation I
- H+ + ATP + Isobutyrate <-> ADP + 2-Methylpropionyl phosphate in the cytosol. ATP:branched-chain-fatty-acid 1-phosphotransferase (EC 2.7.2.7, 2.7.2.1, 2.7.2.15, 2.7.2.14), encoded by MGYG000313261_9_21557_22756.

protocatechuate degradation I (meta-cleavage pathway)
- H2O + NAD + 5-Carboxymethyl-2-hydroxymuconic semialdehyde <-> 2 H+ + NADH + 5-Carboxymethyl-2-hydroxymuconate in the cytosol. 5-carboxymethyl-2-hydroxymuconic-semialdehyde:NAD+ oxidoreductase (EC 1.2.1.60), encoded by MGYG000313261_28_11378_9951.

cyclohexanol degradation
- H2O + NADP + 6-Oxohexanoate <-> 2 H+ + NADPH + Adipate in the cytosol. 6-Oxohexanoate:NADP oxidoreductase (EC 1.2.1.63), encoded by MGYG000313261_28_11378_9951.

nylon-6 oligomer degradation
- H2O + NADP + 6-Oxohexanoate <-> 2 H+ + NADPH + Adipate in the cytosol. 6-Oxohexanoate:NADP oxidoreductase (EC 1.2.1.63), encoded by MGYG000313261_28_11378_9951.

4-toluenesulfonate degradation I
- NAD + 4-Sulfobenzyl alcohol <-> H+ + NADH + 4-Sulfobenzaldehyde in the cytosol. 4-(hydroxymethyl)benzenesulfonate:NAD+ oxidoreductase (EC 1.1.1.257), encoded by MGYG000313261_28_11378_9951.
- H2O + NAD + 4-Sulfobenzaldehyde <-> 2 H+ + NADH + 4-Sulfobenzoate in the cytosol. 4-formylbenzenesulfonate:NAD+ oxidoreductase (EC 1.2.1.62), encoded by MGYG000313261_28_11378_9951.

di-trans,poly-cis-undecaprenyl phosphate biosynthesis
- H2O + Bactoprenyl diphosphate -> Phosphate + 2 H+ + Undecaprenylphosphate in the cytosol. Undecaprenyl-diphosphate phosphohydrolase (EC 3.6.1.27), encoded by MGYG000313261_34_150_917.

4-coumarate degradation (anaerobic)
- H2O + NAD + Vanillin -> 2 H+ + NADH + Vanillate in the cytosol. vanillin:NAD oxidoreductase (EC 1.2.1.67), encoded by MGYG000313261_28_11381_9954.
- H2O + NAD + Protocatechualdehyde <-> H+ + NADH + Protocatechuate in the cytosol. Vanillin: NAD oxidoreductase (34dhbald) (EC 1.2.1.67), encoded by MGYG000313261_28_11381_9954.

vanillin and vanillate degradation I
- H2O + NAD + Vanillin -> 2 H+ + NADH + Vanillate in the cytosol. vanillin:NAD oxidoreductase (EC 1.2.1.67), encoded by MGYG000313261_28_11381_9954.
- H2O + NAD + Protocatechualdehyde <-> H+ + NADH + Protocatechuate in the cytosol. Vanillin: NAD oxidoreductase (34dhbald) (EC 1.2.1.67), encoded by MGYG000313261_28_11381_9954.

vanillin and vanillate degradation II
- H2O + NAD + Vanillin -> 2 H+ + NADH + Vanillate in the cytosol. vanillin:NAD oxidoreductase (EC 1.2.1.67), encoded by MGYG000313261_28_11381_9954.
- H2O + NAD + Protocatechualdehyde <-> H+ + NADH + Protocatechuate in the cytosol. Vanillin: NAD oxidoreductase (34dhbald) (EC 1.2.1.67), encoded by MGYG000313261_28_11381_9954.

4-coumarate degradation (aerobic)
- H2O + NAD + Vanillin -> 2 H+ + NADH + Vanillate in the cytosol. vanillin:NAD oxidoreductase (EC 1.2.1.67), encoded by MGYG000313261_28_11381_9954.
- H2O + NAD + Protocatechualdehyde <-> H+ + NADH + Protocatechuate in the cytosol. Vanillin: NAD oxidoreductase (34dhbald) (EC 1.2.1.67), encoded by MGYG000313261_28_11381_9954.

trans-caffeate degradation (aerobic)
- H2O + NAD + Vanillin -> 2 H+ + NADH + Vanillate in the cytosol. vanillin:NAD oxidoreductase (EC 1.2.1.67), encoded by MGYG000313261_28_11381_9954.
- H2O + NAD + Protocatechualdehyde <-> H+ + NADH + Protocatechuate in the cytosol. Vanillin: NAD oxidoreductase (34dhbald) (EC 1.2.1.67), encoded by MGYG000313261_28_11381_9954.

sulfoacetaldehyde degradation II
- H2O + NAD + Sulfoacetaldehyde <-> 2 H+ + NADH + Sulfoacetate in the cytosol. sulfoacetaldehyde:NAD+ oxidoreductase (EC 1.2.1.73), encoded by MGYG000313261_28_11378_9951.

fluoroacetate and fluorothreonine biosynthesis
- H2O + NAD + Fluoroacetaldehyde <-> 2 H+ + NADH + HFA in the cytosol. fluoroacetaldehyde:NAD+ oxidoreductase (EC 1.2.1.69), encoded by MGYG000313261_28_11378_9951.

pyruvate fermentation to butanoate
- H+ + Acetyl-CoA + CO2 + 2 Reducedferredoxin <-> Pyruvate + CoA + 2 Oxidizedferredoxin in the cytosol. pyruvate ferredoxin oxidoreductase (EC 1.2.7.1), no gene assigned.

reductive TCA cycle I
- H+ + Acetyl-CoA + CO2 + 2 Reducedferredoxin <-> Pyruvate + CoA + 2 Oxidizedferredoxin in the cytosol. pyruvate ferredoxin oxidoreductase (EC 1.2.7.1), no gene assigned.

incomplete reductive TCA cycle
- H+ + Acetyl-CoA + CO2 + 2 Reducedferredoxin <-> Pyruvate + CoA + 2 Oxidizedferredoxin in the cytosol. pyruvate ferredoxin oxidoreductase (EC 1.2.7.1), no gene assigned.

reductive TCA cycle II
- H+ + Acetyl-CoA + CO2 + 2 Reducedferredoxin <-> Pyruvate + CoA + 2 Oxidizedferredoxin in the cytosol. pyruvate ferredoxin oxidoreductase (EC 1.2.7.1), no gene assigned.

pyruvate fermentation to acetone
- H+ + Acetyl-CoA + CO2 + 2 Reducedferredoxin <-> Pyruvate + CoA + 2 Oxidizedferredoxin in the cytosol. pyruvate ferredoxin oxidoreductase (EC 1.2.7.1), no gene assigned.

pyruvate fermentation to hexanol (engineered)
- H+ + Acetyl-CoA + CO2 + 2 Reducedferredoxin <-> Pyruvate + CoA + 2 Oxidizedferredoxin in the cytosol. pyruvate ferredoxin oxidoreductase (EC 1.2.7.1), no gene assigned.

isopropanol biosynthesis (engineered)
- H+ + Acetyl-CoA + CO2 + 2 Reducedferredoxin <-> Pyruvate + CoA + 2 Oxidizedferredoxin in the cytosol. pyruvate ferredoxin oxidoreductase (EC 1.2.7.1), no gene assigned.

PWY-8189
- H+ + Acetyl-CoA + CO2 + 2 Reducedferredoxin <-> Pyruvate + CoA + 2 Oxidizedferredoxin in the cytosol. pyruvate ferredoxin oxidoreductase (EC 1.2.7.1), no gene assigned.

PWY-8275
- H+ + Acetyl-CoA + CO2 + 2 Reducedferredoxin <-> Pyruvate + CoA + 2 Oxidizedferredoxin in the cytosol. pyruvate ferredoxin oxidoreductase (EC 1.2.7.1), no gene assigned.

PYR-ACCOA-FROX
- H+ + Acetyl-CoA + CO2 + 2 Reducedferredoxin <-> Pyruvate + CoA + 2 Oxidizedferredoxin in the cytosol. pyruvate ferredoxin oxidoreductase (EC 1.2.7.1), no gene assigned.

L-selenocysteine biosynthesis I (bacteria)
- ATP + L-Serine + tRNA(Ser) <-> PPi + 2 H+ + AMP + L-Seryl-tRNA(Ser) in the cytosol. L-Serine:tRNA(Ser) ligase (AMP-forming) (EC 6.1.1.11), encoded by MGYG000313261_59_7470_6196.

queuosine biosynthesis
- Base Q + tRNA guanine <-> H+ + Guanine + tRNA queuine in the cytosol. tRNA-guanine:queuine tRNA-ribosyltransferase (EC 2.4.2.29), encoded by MGYG000313261_22_9273_10379.

queuosine biosynthesis III (queuosine salvage)
- Base Q + tRNA guanine <-> H+ + Guanine + tRNA queuine in the cytosol. tRNA-guanine:queuine tRNA-ribosyltransferase (EC 2.4.2.29), encoded by MGYG000313261_22_9273_10379.

acyl-[acyl-carrier protein] thioesterase pathway
- H2O + Dodecanoyl-ACP -> H+ + ddca + ACP in the cytosol. Dodecanoyl-[acyl-carrier-protein] hydrolase (EC 3.1.2.21), encoded by MGYG000313261_25_12594_14822.

palmitoleate biosynthesis II (plants and bacteria)
- H2O + Dodecanoyl-ACP -> H+ + ddca + ACP in the cytosol. Dodecanoyl-[acyl-carrier-protein] hydrolase (EC 3.1.2.21), encoded by MGYG000313261_25_12594_14822.

palmitate biosynthesis II (type II fatty acid synthase)
- H2O + Dodecanoyl-ACP -> H+ + ddca + ACP in the cytosol. Dodecanoyl-[acyl-carrier-protein] hydrolase (EC 3.1.2.21), encoded by MGYG000313261_25_12594_14822.

cis-vaccenate biosynthesis
- H2O + Dodecanoyl-ACP -> H+ + ddca + ACP in the cytosol. Dodecanoyl-[acyl-carrier-protein] hydrolase (EC 3.1.2.21), encoded by MGYG000313261_25_12594_14822.

stearate biosynthesis II (bacteria and plants)
- H2O + Dodecanoyl-ACP -> H+ + ddca + ACP in the cytosol. Dodecanoyl-[acyl-carrier-protein] hydrolase (EC 3.1.2.21), encoded by MGYG000313261_25_12594_14822.

palmitate biosynthesis I (type I fatty acid synthase)
- H2O + Dodecanoyl-ACP -> H+ + ddca + ACP in the cytosol. Dodecanoyl-[acyl-carrier-protein] hydrolase (EC 3.1.2.21), encoded by MGYG000313261_25_12594_14822.

palmitoleate biosynthesis I (from (5Z)-dodec-5-enoate)
- H2O + Dodecanoyl-ACP -> H+ + ddca + ACP in the cytosol. Dodecanoyl-[acyl-carrier-protein] hydrolase (EC 3.1.2.21), encoded by MGYG000313261_25_12594_14822.

bacterial bioluminescence
- H2O + Dodecanoyl-ACP -> H+ + ddca + ACP in the cytosol. Dodecanoyl-[acyl-carrier-protein] hydrolase (EC 3.1.2.21), encoded by MGYG000313261_25_12594_14822.

mycobacterial sulfolipid biosynthesis
- H2O + Dodecanoyl-ACP -> H+ + ddca + ACP in the cytosol. Dodecanoyl-[acyl-carrier-protein] hydrolase (EC 3.1.2.21), encoded by MGYG000313261_25_12594_14822.

anteiso-branched-chain fatty acid biosynthesis
- H2O + Dodecanoyl-ACP -> H+ + ddca + ACP in the cytosol. Dodecanoyl-[acyl-carrier-protein] hydrolase (EC 3.1.2.21), encoded by MGYG000313261_25_12594_14822.

odd iso-branched-chain fatty acid biosynthesis
- H2O + Dodecanoyl-ACP -> H+ + ddca + ACP in the cytosol. Dodecanoyl-[acyl-carrier-protein] hydrolase (EC 3.1.2.21), encoded by MGYG000313261_25_12594_14822.

even iso-branched-chain fatty acid biosynthesis
- H2O + Dodecanoyl-ACP -> H+ + ddca + ACP in the cytosol. Dodecanoyl-[acyl-carrier-protein] hydrolase (EC 3.1.2.21), encoded by MGYG000313261_25_12594_14822.

PWY-8279
- H2O + Dodecanoyl-ACP -> H+ + ddca + ACP in the cytosol. Dodecanoyl-[acyl-carrier-protein] hydrolase (EC 3.1.2.21), encoded by MGYG000313261_25_12594_14822.

stearate biosynthesis IV
- H2O + Dodecanoyl-ACP -> H+ + ddca + ACP in the cytosol. Dodecanoyl-[acyl-carrier-protein] hydrolase (EC 3.1.2.21), encoded by MGYG000313261_25_12594_14822.

tetrapyrrole biosynthesis I (from glutamate)
- ATP + L-Glutamate + tRNA-Glu -> PPi + H+ + AMP + L-Glutamyl-tRNA-Glu in the cytosol. L-Glutamate:tRNA(Glu) ligase (AMP-forming) (EC 6.1.1.24), encoded by MGYG000313261_21_13715_12159.

pyruvate fermentation to (R)-acetoin I
- NAD + (-)-acetoin <-> H+ + NADH + DTYL in the cytosol. (R)-Acetoin:NAD+ oxidoreductase (EC 1.1.1.303), encoded by MGYG000313261_66_379_1161.

L-alanine biosynthesis III
- L-Cysteine + a [ThiI sulfur-carrier protein]-L-cysteine -> L-Alanine + a ThiI persulfide in the cytosol. RXN-9787 (EC 2.8.1.7), encoded by MGYG000313261_6_2191_1022 or MGYG000313261_9_18691_19818.
- 2 Reducedferredoxin + a ThiI persulfide + Adenylated-ThiS-Proteins -> AMP + 2 Oxidizedferredoxin + a [ThiI sulfur-carrier protein]-L-cysteine + C-terminal Gly-NH-CH(2)-C(O)SH residue in the cytosol. RXN-9788 (EC 2.8.1.7), encoded by MGYG000313261_6_2191_1022 or MGYG000313261_9_18691_19818.

molybdopterin biosynthesis
- L-Cysteine + a [ThiI sulfur-carrier protein]-L-cysteine -> L-Alanine + a ThiI persulfide in the cytosol. RXN-9787 (EC 2.8.1.7), encoded by MGYG000313261_6_2191_1022 or MGYG000313261_9_18691_19818.
- 2 Reducedferredoxin + a ThiI persulfide + Adenylated-ThiS-Proteins -> AMP + 2 Oxidizedferredoxin + a [ThiI sulfur-carrier protein]-L-cysteine + C-terminal Gly-NH-CH(2)-C(O)SH residue in the cytosol. RXN-9788 (EC 2.8.1.7), encoded by MGYG000313261_6_2191_1022 or MGYG000313261_9_18691_19818.

thiazole component of thiamine diphosphate biosynthesis II
- L-Cysteine + a [ThiI sulfur-carrier protein]-L-cysteine -> L-Alanine + a ThiI persulfide in the cytosol. RXN-9787 (EC 2.8.1.7), encoded by MGYG000313261_6_2191_1022 or MGYG000313261_9_18691_19818.
- 2 Reducedferredoxin + a ThiI persulfide + Adenylated-ThiS-Proteins -> AMP + 2 Oxidizedferredoxin + a [ThiI sulfur-carrier protein]-L-cysteine + C-terminal Gly-NH-CH(2)-C(O)SH residue in the cytosol. RXN-9788 (EC 2.8.1.7), encoded by MGYG000313261_6_2191_1022 or MGYG000313261_9_18691_19818.

thiazole component of thiamine diphosphate biosynthesis I
- L-Cysteine + a [ThiI sulfur-carrier protein]-L-cysteine -> L-Alanine + a ThiI persulfide in the cytosol. RXN-9787 (EC 2.8.1.7), encoded by MGYG000313261_6_2191_1022 or MGYG000313261_9_18691_19818.
- 2 Reducedferredoxin + a ThiI persulfide + Adenylated-ThiS-Proteins -> AMP + 2 Oxidizedferredoxin + a [ThiI sulfur-carrier protein]-L-cysteine + C-terminal Gly-NH-CH(2)-C(O)SH residue in the cytosol. RXN-9788 (EC 2.8.1.7), encoded by MGYG000313261_6_2191_1022 or MGYG000313261_9_18691_19818.

[2Fe-2S] iron-sulfur cluster biosynthesis
- L-Cysteine + a [ThiI sulfur-carrier protein]-L-cysteine -> L-Alanine + a ThiI persulfide in the cytosol. RXN-9787 (EC 2.8.1.7), encoded by MGYG000313261_6_2191_1022 or MGYG000313261_9_18691_19818.
- 2 Reducedferredoxin + a ThiI persulfide + Adenylated-ThiS-Proteins -> AMP + 2 Oxidizedferredoxin + a [ThiI sulfur-carrier protein]-L-cysteine + C-terminal Gly-NH-CH(2)-C(O)SH residue in the cytosol. RXN-9788 (EC 2.8.1.7), encoded by MGYG000313261_6_2191_1022 or MGYG000313261_9_18691_19818.

tRNA-uridine 2-thiolation and selenation (bacteria)
- L-Cysteine + a [ThiI sulfur-carrier protein]-L-cysteine -> L-Alanine + a ThiI persulfide in the cytosol. RXN-9787 (EC 2.8.1.7), encoded by MGYG000313261_6_2191_1022 or MGYG000313261_9_18691_19818.
- 2 Reducedferredoxin + a ThiI persulfide + Adenylated-ThiS-Proteins -> AMP + 2 Oxidizedferredoxin + a [ThiI sulfur-carrier protein]-L-cysteine + C-terminal Gly-NH-CH(2)-C(O)SH residue in the cytosol. RXN-9788 (EC 2.8.1.7), encoded by MGYG000313261_6_2191_1022 or MGYG000313261_9_18691_19818.

bis(guanylyl molybdopterin) cofactor sulfurylation
- L-Cysteine + a [ThiI sulfur-carrier protein]-L-cysteine -> L-Alanine + a ThiI persulfide in the cytosol. RXN-9787 (EC 2.8.1.7), encoded by MGYG000313261_6_2191_1022 or MGYG000313261_9_18691_19818.
- 2 Reducedferredoxin + a ThiI persulfide + Adenylated-ThiS-Proteins -> AMP + 2 Oxidizedferredoxin + a [ThiI sulfur-carrier protein]-L-cysteine + C-terminal Gly-NH-CH(2)-C(O)SH residue in the cytosol. RXN-9788 (EC 2.8.1.7), encoded by MGYG000313261_6_2191_1022 or MGYG000313261_9_18691_19818.

cytidylyl molybdenum cofactor sulfurylation
- L-Cysteine + a [ThiI sulfur-carrier protein]-L-cysteine -> L-Alanine + a ThiI persulfide in the cytosol. RXN-9787 (EC 2.8.1.7), encoded by MGYG000313261_6_2191_1022 or MGYG000313261_9_18691_19818.
- 2 Reducedferredoxin + a ThiI persulfide + Adenylated-ThiS-Proteins -> AMP + 2 Oxidizedferredoxin + a [ThiI sulfur-carrier protein]-L-cysteine + C-terminal Gly-NH-CH(2)-C(O)SH residue in the cytosol. RXN-9788 (EC 2.8.1.7), encoded by MGYG000313261_6_2191_1022 or MGYG000313261_9_18691_19818.

THIAZOLE-SYN-GS1
- L-Cysteine + a [ThiI sulfur-carrier protein]-L-cysteine -> L-Alanine + a ThiI persulfide in the cytosol. RXN-9787 (EC 2.8.1.7), encoded by MGYG000313261_6_2191_1022 or MGYG000313261_9_18691_19818.
- 2 Reducedferredoxin + a ThiI persulfide + Adenylated-ThiS-Proteins -> AMP + 2 Oxidizedferredoxin + a [ThiI sulfur-carrier protein]-L-cysteine + C-terminal Gly-NH-CH(2)-C(O)SH residue in the cytosol. RXN-9788 (EC 2.8.1.7), encoded by MGYG000313261_6_2191_1022 or MGYG000313261_9_18691_19818.

bile acid 7alpha-dehydroxylation
- H+ + NADH + 12-alpha-hydroxy-3 oxochol-4-enoate -> NAD + (5beta,12alpha)-12-hydroxy-3-oxocholan-24-oate in the cytosol. rxn43871_c0 (EC 1.3.1.114), encoded by MGYG000313261_11_15249_16382.
- H+ + NADH + 3-oxochol-4-en-24-oate-c0 -> NAD + 3-Oxo-5beta-cholanate in the cytosol. 3-dehydro-bile acid Δ4,6-reductase (EC 1.3.1.114), encoded by MGYG000313261_11_15249_16382.

bile acid 7beta-dehydroxylation
- H+ + NADH + 12-alpha-hydroxy-3 oxochol-4-enoate -> NAD + (5beta,12alpha)-12-hydroxy-3-oxocholan-24-oate in the cytosol. rxn43871_c0 (EC 1.3.1.114), encoded by MGYG000313261_11_15249_16382.
- H+ + NADH + 3-oxochol-4-en-24-oate-c0 -> NAD + 3-Oxo-5beta-cholanate in the cytosol. 3-dehydro-bile acid Δ4,6-reductase (EC 1.3.1.114), encoded by MGYG000313261_11_15249_16382.

BAI-PWY
- H+ + NADH + 12-alpha-hydroxy-3 oxochol-4-enoate -> NAD + (5beta,12alpha)-12-hydroxy-3-oxocholan-24-oate in the cytosol. rxn43871_c0 (EC 1.3.1.114), encoded by MGYG000313261_11_15249_16382.
- H+ + NADH + 3-oxochol-4-en-24-oate-c0 -> NAD + 3-Oxo-5beta-cholanate in the cytosol. 3-dehydro-bile acid Δ4,6-reductase (EC 1.3.1.114), encoded by MGYG000313261_11_15249_16382.